Pathway: Purine metabolism - Methylocystis sp. SB2
KEGG pathway mesz00230
Organism: Methylocystis sp. SB2 (Prokaryotes > Bacteria > Alphaproteobacteria > Methylocystis)
Derived from the reference map by orthology, which does not show that the pathway is active here.
Only part of this genome's gene assignments is listed here.
Class: Metabolism > Nucleotide metabolism

[De novo purine biosynthesis, PRPP + glutamine => IMP (module M00048, complete in this genome)]
1) 5-Phospho-alpha-D-ribose 1-diphosphate + L-Glutamine => 5-Phosphoribosylamine. 5-Phosphoribosylamine + Diphosphate + L-Glutamate <=> L-Glutamine + 5-Phospho-alpha-D-ribose 1-diphosphate + H2O (R01072, EC 2.4.2.14). Catalysed by amidophosphoribosyltransferase: purF (LNB28_03455).
2) 5-Phosphoribosylamine => 5'-Phosphoribosylglycinamide. Reaction R04144.
3) 5'-Phosphoribosylglycinamide => 5'-Phosphoribosyl-N-formylglycinamide. 10-Formyltetrahydrofolate + 5'-Phosphoribosylglycinamide <=> Tetrahydrofolate + 5'-Phosphoribosyl-N-formylglycinamide (R04325, EC 2.1.2.2). Catalysed by phosphoribosylglycinamide formyltransferase 1: purN (LNB28_16405).
4) 5'-Phosphoribosyl-N-formylglycinamide => 2-(Formamido)-N1-(5'-phosphoribosyl)acetamidine. ATP + 5'-Phosphoribosyl-N-formylglycinamide + L-Glutamine + H2O <=> ADP + Orthophosphate + 2-(Formamido)-N1-(5'-phosphoribosyl)acetamidine + L-Glutamate (R04463, EC 6.3.5.3). Catalysed by phosphoribosylformylglycinamidine synthase subunit PurS: purS (LNB28_05100); phosphoribosylformylglycinamidine synthase subunit PurQ / glutaminase: purQ (LNB28_05105); phosphoribosylformylglycinamidine synthase subunit PurL: purL (LNB28_10105).
5) 2-(Formamido)-N1-(5'-phosphoribosyl)acetamidine => Aminoimidazole ribotide. ATP + 2-(Formamido)-N1-(5'-phosphoribosyl)acetamidine <=> ADP + Orthophosphate + Aminoimidazole ribotide (R04208, EC 6.3.3.1). Catalysed by phosphoribosylformylglycinamidine cyclo-ligase: purM (LNB28_16410).
6) Aminoimidazole ribotide => 5-Carboxyamino-1-(5-phospho-D-ribosyl)imidazole. Reaction R07404.
7) 5-Carboxyamino-1-(5-phospho-D-ribosyl)imidazole <=> 1-(5-Phospho-D-ribosyl)-5-amino-4-imidazolecarboxylate (R07405, EC 5.4.99.18). Catalysed by 5-(carboxyamino)imidazole ribonucleotide mutase: purE (LNB28_03955).
8) 1-(5-Phospho-D-ribosyl)-5-amino-4-imidazolecarboxylate <=> 1-(5'-Phosphoribosyl)-5-amino-4-(N-succinocarboxamide)-imidazole. Reaction R04591.
9) 1-(5'-Phosphoribosyl)-5-amino-4-(N-succinocarboxamide)-imidazole <=> 1-(5'-Phosphoribosyl)-5-amino-4-imidazolecarboxamide. 1-(5'-Phosphoribosyl)-5-amino-4-(N-succinocarboxamide)-imidazole <=> Fumarate + 1-(5'-Phosphoribosyl)-5-amino-4-imidazolecarboxamide (R04559, EC 4.3.2.2). Catalysed by adenylosuccinate lyase: purB (LNB28_14940).
10) 1-(5'-Phosphoribosyl)-5-amino-4-imidazolecarboxamide => 1-(5'-Phosphoribosyl)-5-formamido-4-imidazolecarboxamide. 10-Formyltetrahydrofolate + 1-(5'-Phosphoribosyl)-5-amino-4-imidazolecarboxamide <=> Tetrahydrofolate + 1-(5'-Phosphoribosyl)-5-formamido-4-imidazolecarboxamide (R04560, EC 2.1.2.3). Catalysed by phosphoribosylaminoimidazolecarboxamide formyltransferase / IMP cyclohydrolase: purH (LNB28_15010).
11) 1-(5'-Phosphoribosyl)-5-formamido-4-imidazolecarboxamide <=> IMP. IMP + H2O <=> 1-(5'-Phosphoribosyl)-5-formamido-4-imidazolecarboxamide (R01127, EC 3.5.4.10). Catalysed by phosphoribosylaminoimidazolecarboxamide formyltransferase / IMP cyclohydrolase: purH.

[Guanine ribonucleotide biosynthesis, IMP => GDP,GTP (module M00050, complete in this genome)]
1) IMP => Xanthosine 5'-phosphate. IMP + NAD+ + H2O <=> Xanthosine 5'-phosphate + NADH + H+ (R01130, EC 1.1.1.205). Catalysed by IMP dehydrogenase: guaB (LNB28_16440).
2) Xanthosine 5'-phosphate => GMP. ATP + Xanthosine 5'-phosphate + Ammonia <=> AMP + Diphosphate + GMP (R01230, EC 6.3.5.2). Catalysed by GMP synthase (glutamine-hydrolysing): guaA (LNB28_00575). Alternatively: ATP + Xanthosine 5'-phosphate + L-Glutamine + H2O <=> AMP + Diphosphate + GMP + L-Glutamate (R01231, EC 6.3.5.2). Catalysed by GMP synthase (glutamine-hydrolysing): guaA.
3) GMP <=> GDP. ATP + GMP <=> ADP + GDP (R00332, EC 2.7.4.8). Catalysed by guanylate kinase: gmk (LNB28_10140).
4) GDP <=> GTP. ATP + GDP <=> ADP + GTP (R00330, EC 2.7.4.6). Catalysed by nucleoside-diphosphate kinase: ndk (LNB28_16395).

[Adenine ribonucleotide biosynthesis, IMP => ADP,ATP (module M00049, partly present)]
1) IMP => N6-(1,2-Dicarboxyethyl)-AMP. Reaction R01135.
2) N6-(1,2-Dicarboxyethyl)-AMP => AMP. N6-(1,2-Dicarboxyethyl)-AMP <=> Fumarate + AMP (R01083, EC 4.3.2.2). Catalysed by adenylosuccinate lyase: purB.
3) AMP <=> ADP. Reaction R00127 or R00333.
4) ADP <=> ATP. ATP + NDP <=> ADP + Nucleoside triphosphate (R00331, EC 2.7.4.6). Catalysed by nucleoside-diphosphate kinase: ndk.

[Further reactions]
  IMP => Inosine. IMP + H2O <=> Inosine + Orthophosphate (R01126, EC 3.1.3.5). Catalysed by 5'/3'-nucleotidase: surE (LNB28_00395).
  AMP => Adenosine. AMP + H2O <=> Adenosine + Orthophosphate (R00183, EC 3.1.3.5). Catalysed by 5'/3'-nucleotidase: surE.
  Adenosine => Inosine. Adenosine + H2O <=> Inosine + Ammonia (R01560, EC 3.5.4.4). Catalysed by adenosine deaminase: LNB28_08950.
  GMP => Guanosine. GMP + H2O <=> Guanosine + Orthophosphate (R01227, EC 3.1.3.5). Catalysed by 5'/3'-nucleotidase: surE.
  Adenine => Hypoxanthine. Adenine + H2O <=> Hypoxanthine + Ammonia (R01244, EC 3.5.4.2). Catalysed by adenine deaminase: LNB28_07175.
  dADP <=> dATP. ATP + dADP <=> ADP + dATP (R01137, EC 2.7.4.6). Catalysed by nucleoside-diphosphate kinase: ndk.
  dAMP <=> Deoxyadenosine. dAMP + H2O <=> Deoxyadenosine + Orthophosphate (R02088, EC 3.1.3.5). Catalysed by 5'/3'-nucleotidase: surE.
  Deoxyadenosine => Deoxyinosine. Deoxyadenosine + H2O <=> Deoxyinosine + Ammonia (R02556, EC 3.5.4.4). Catalysed by adenosine deaminase: LNB28_08950.
  Xanthine => Xanthosine 5'-phosphate. Xanthosine 5'-phosphate + Diphosphate <=> Xanthine + 5-Phospho-alpha-D-ribose 1-diphosphate (R02142, EC 2.4.2.22). Catalysed by xanthine phosphoribosyltransferase: gpt (LNB28_07200).
  Xanthosine 5'-phosphate => Xanthosine. Xanthosine 5'-phosphate + H2O <=> Xanthosine + Orthophosphate (R02719, EC 3.1.3.5). Catalysed by 5'/3'-nucleotidase: surE.
  ATP => AMP. ATP + H2O <=> AMP + Diphosphate (R00087, EC 3.6.1.9). Catalysed by nucleoside triphosphate diphosphatase: mazG (LNB28_00920).
  Guanine => GMP. GMP + Diphosphate <=> Guanine + 5-Phospho-alpha-D-ribose 1-diphosphate (R01229, EC 2.4.2.22). Catalysed by xanthine phosphoribosyltransferase: gpt.
  dGDP <=> dGTP. ATP + dGDP <=> ADP + dGTP (R01857, EC 2.7.4.6). Catalysed by nucleoside-diphosphate kinase: ndk.
  dGTP => dGMP. dGTP + H2O <=> dGMP + Diphosphate (R01855, EC 3.6.1.-). Catalysed by XTP/dITP diphosphohydrolase: rdgB (LNB28_07035).
  dGMP <=> Deoxyguanosine. dGMP + H2O <=> Deoxyguanosine + Orthophosphate (R01968, EC 3.1.3.5). Catalysed by 5'/3'-nucleotidase: surE.
  dGMP <=> dGDP. ATP + dGMP <=> ADP + dGDP (R02090, EC 2.7.4.8). Catalysed by guanylate kinase: gmk.
  N6-Succino-2-amino-2'-deoxyadenylate => dZMP. N6-Succino-2-amino-2'-deoxyadenylate <=> dZMP + Fumarate (R12851, EC 4.3.2.2). Catalysed by adenylosuccinate lyase: purB.
  dZMP => dZDP. dZMP + ATP <=> dZDP + ADP (R12852, EC 2.7.4.8). Catalysed by guanylate kinase: gmk.
  dZDP => dZTP. dZDP + ATP <=> dZTP + ADP (R12853, EC 2.7.4.6). Catalysed by nucleoside-diphosphate kinase: ndk.
  GTP => GMP. GTP + H2O <=> GMP + Diphosphate (R00426, EC 3.6.1.9). Catalysed by nucleoside triphosphate diphosphatase: mazG.
  IDP <=> ITP. ATP + IDP <=> ADP + ITP (R00722, EC 2.7.4.6). Catalysed by nucleoside-diphosphate kinase: ndk.
  ITP => IMP. ITP + H2O <=> IMP + Diphosphate (R00720, EC 3.6.1.66). Catalysed by XTP/dITP diphosphohydrolase: rdgB; nucleoside triphosphate diphosphatase: mazG.
  XTP => Xanthosine 5'-phosphate. XTP + H2O <=> Xanthosine 5'-phosphate + Diphosphate (R02720, EC 3.6.1.66). Catalysed by XTP/dITP diphosphohydrolase: rdgB.
  dIDP <=> dITP. ATP + dIDP <=> ADP + dITP (R03530, EC 2.7.4.6). Catalysed by nucleoside-diphosphate kinase: ndk.
  dITP => 2'-Deoxyinosine 5'-phosphate. dITP + H2O <=> 2'-Deoxyinosine 5'-phosphate + Diphosphate (R03531, EC 3.6.1.66). Catalysed by XTP/dITP diphosphohydrolase: rdgB.
  3'-AMP => Adenosine. 3'-AMP + H2O <=> Adenosine + Orthophosphate (R01562, EC 3.1.3.6). Catalysed by 5'/3'-nucleotidase: surE.
  Guanosine 3'-phosphate => Guanosine. Guanosine 3'-phosphate + H2O <=> Guanosine + Orthophosphate (R02148, EC 3.1.3.6). Catalysed by 5'/3'-nucleotidase: surE.
  Sulfate => Adenylyl sulfate. ATP + Sulfate <=> Diphosphate + Adenylyl sulfate (R00529, EC 2.7.7.4). Catalysed by bifunctional enzyme CysN/CysC: cysN (LNB28_08830), cysN (LNB28_15330); sulfate adenylyltransferase subunit 2: cysD (LNB28_08825), cysD (LNB28_15325).
  Adenylyl sulfate => 3'-Phosphoadenylyl sulfate. ATP + Adenylyl sulfate <=> ADP + 3'-Phosphoadenylyl sulfate (R00509, EC 2.7.1.25). Catalysed by bifunctional enzyme CysN/CysC: cysN.

[Modules complete in this genome]
  De novo purine biosynthesis, PRPP + glutamine => IMP (M00048)
  Guanine ribonucleotide biosynthesis, IMP => GDP,GTP (M00050)
